One subsystem of EMBL GEMs Barnesiella intestinihominis YIT 11860, a genome-scale metabolic model of Barnesiella intestinihominis YIT 11860: 5 reactions and 4 genes.
The model file names no subsystems; reactions are grouped by the subsystem or pathway that their identifiers have in BiGG, VMH, KEGG or MetaCyc, so a group may be only a fragment of its pathway.

1. Acetate kinase, EC 2.7.2.15
   Acetate + ATP <-> Acetyl phosphate + ADP  (cytosol)
   Genes: HMPREF9448_RS10365 [WP_008862524_1] or purT [WP_008862628_1]

2. Phosphotransacetylase, EC 2.3.1.8
   Acetyl-CoA + Phosphate <-> Acetyl phosphate + CoA  (cytosol)
   Genes: pta [WP_008862523_1]

3. Aldose reductase (acetol)
   Acetol + H+ + NADPH -> (S)-Propane-1,2-diol + NADP+  (cytosol)

4. Lactate racemase, EC 5.1.2.1
   L-Lactate <-> D-Lactate  (cytosol)

5. Oxaloacetate decarboxylase, EC 4.1.1.3
   H+ + Oxaloacetate -> CO2 + Pyruvate  (cytosol)
   Genes: HMPREF9448_RS01955 [WP_008860900_1]

Genes: HMPREF9448_RS10365, purT, HMPREF9448_RS01955, pta

Subsystem: Pyruvate metabolism